AGORA2 Escherichia coli KTE85: Glycine, serine, alanine, and threonine metabolism
Organism: Escherichia coli KTE85
23 reactions and 42 genes.

1. aspartate kinase, irreversible
   L-aspartate + ATP → 4-Phospho-L-aspartate + ADP  (cytosol)
   Genes: 1169364.3.4288.peg or 1169364.3.4377.peg or 1169364.3.4896.peg

2. aspartate-semialdehyde dehydrogenase, EC 1.2.1.11
   L-Aspartate 4-semialdehyde + NADP+ + phosphate ⇌ 4-Phospho-L-aspartate + H+ + NADPH  (cytosol)
   Genes: 1169364.3.2463_2.peg or 1169364.3.3677_2.peg
   MetaNetX MNXR832

3. Choline sulfate sulfohydrolase, EC 3.1.6.6
   Choline sulfate + H2O → Choline + H+ + sulfate  (cytosol)
   Genes: WGO_RS03915
   MetaNetX MNXR1156

4. choline dehydrogenase, EC 1.1.1.-, 1.1.1.1
   Choline + NAD+ → betaine aldehyde + H+ + NADH  (cytosol)
   Genes: WGO_RS09645 or (WGO_RS16540 or WP_001350789.1 or WGO_RS00145 or WGO_RS04400 or WGO_RS18105 or WP_001538461.1 or WGO_RS09580 or WP_000135343.1 or WGO_RS20645 or WP_001058819.1)
   Rhea 33054; KEGG R08557; MetaNetX MNXR96697

5. betaine-aldehyde dehydrogenase, EC 1.2.1.8
   betaine aldehyde + H2O + NAD+ → glycine betaine + 2 H+ + NADH  (cytosol)
   Genes: WGO_RS09640
   Rhea 15308; KEGG R02565; MetaNetX MNXR96237

6. betaine-aldehyde dehydrogenase, EC 1.2.1.8
   betaine aldehyde + H2O + NADP+ → glycine betaine + 2 H+ + NADPH  (cytosol)
   Genes: WGO_RS09640
   Rhea 30070; KEGG R02566; MetaNetX MNXR96238

7. homoserine dehydrogenase (NADH), EC 1.1.1.3
   L-homoserine + NAD+ ⇌ L-Aspartate 4-semialdehyde + H+ + NADH  (cytosol)
   Genes: 1169364.3.4288_1.peg or 1169364.3.4896_1.peg
   MetaNetX MNXR3044

8. homoserine dehydrogenase (NADPH), EC 1.1.1.3
   L-homoserine + NADP+ ⇌ L-Aspartate 4-semialdehyde + H+ + NADPH  (cytosol)
   Genes: 1169364.3.4288.peg or 1169364.3.4896.peg
   MetaNetX MNXR3045

9. homoserine kinase, EC 2.7.1.39
   ATP + L-homoserine → ADP + H+ + O-phosphonato-L-homoserine(2-)  (cytosol)
   Genes: 1169364.3.4897_6.peg
   Rhea 13988; KEGG R01771; MetaNetX MNXR100737

10. Threonine Synthase, EC 4.2.3.1
   H2O + O-phosphonato-L-homoserine(2-) → phosphate + L-threonine  (cytosol)
   Genes: 1169364.3.4898.peg
   KEGG R01466; MetaNetX MNXR104846

11. Threonine aldolase
   L-threonine → Acetaldehyde + Glycine  (cytosol)
   Genes: 1169364.3.889.peg

12. glycine-cleavage complex, EC 1.4.4.2
   Glycine + H+ + Lipoylprotein → S-Aminomethyldihydrolipoylprotein + CO2  (cytosol)
   Genes: WGO_RS08080
   MetaNetX MNXR55549

13. glycine cleavage complex, EC 2.1.2.10
   S-Aminomethyldihydrolipoylprotein + 5,6,7,8-Tetrahydrofolate → Dihydrolipolprotein + 5,10-Methylenetetrahydrofolate + Ammonium  (cytosol)
   Genes: (WGO_RS08075 and WGO_RS08070) or (WGO_RS10730 or WP_001028626.1)
   MetaNetX MNXR82977

14. glycine-cleavage complex, EC 1.8.1.4
   Dihydrolipolprotein + NAD+ → H+ + Lipoylprotein + NADH  (cytosol)
   Genes: WGO_RS17420 or (WGO_RS08080 and WGO_RS08075) or (unknown gene and WGO_RS08075 and unknown gene)
   MetaNetX MNXR2572

15. Glycine Hydroxymethyltransferase, Reversible, EC 2.1.2.1
   L-serine + 5,6,7,8-Tetrahydrofolate ⇌ Glycine + H2O + 5,10-Methylenetetrahydrofolate  (cytosol)
   Genes: 1169364.3.2729.peg
   Rhea 15484; KEGG R00945; MetaNetX MNXR100142

16. glycine C-acetyltransferase, EC 2.3.1.29
   Acetyl-CoA + Glycine ⇌ L-2-amino-3-oxobutanoic acid + CoA  (cytosol)
   Genes: 1169364.3.3192_5.peg or 1169364.3.3885_4.peg
   MetaNetX MNXR69171

17. L-threonine dehydrogenase, EC 1.1.1.103
   NAD+ + L-threonine → L-2-amino-3-oxobutanoic acid + H+ + NADH  (cytosol)
   Genes: 1169364.3.3884.peg
   MetaNetX MNXR69968

18. L-Threonine Deaminase, EC 4.3.1.19
   L-threonine → 2-Oxobutanoate + Ammonium  (cytosol)
   Genes: 1169364.3.3354_2.peg or 1169364.3.4046_3.peg
   KEGG R00996; MetaNetX MNXR104714

19. O-carbamoyl-L-serine ammonia-lyase (decarboxylating; pyruvate-forming)
   H2O + H+ + O-Carbamoyl-L-serine ⇌ CO2 + 2 Ammonium + Pyruvate  (cytosol)
   Genes: WP_000626404.1

20. 3-Phospho-D-glycerateNAD+ 2-oxidoreductase, EC 1.1.1.95
   3-Phospho-D-glycerate + NAD+ ⇌ 3-phosphonatooxypyruvate(3-) + H+ + NADH  (cytosol)
   Genes: 1169364.3.1035.peg or 1169364.3.2995.peg
   MetaNetX MNXR4184

21. Phosphoserine Transaminase, EC 2.6.1.52
   3-phosphonatooxypyruvate(3-) + L-glutamate → 2-Oxoglutarate + O-Phospho-L-serine  (cytosol)
   Genes: 1169364.3.925_2.peg
   Rhea 14332; KEGG R04173; MetaNetX MNXR103225

22. Phosphoserine Phosphatase (L-Serine), EC 3.1.3.3
   H2O + O-Phospho-L-serine → phosphate + L-serine  (cytosol)
   Genes: 1169364.3.4876_4.peg
   Rhea 21211; KEGG R00582; MetaNetX MNXR103260

23. d_Serine deaminase, EC 4.3.1.18
   D-serine → Ammonium + Pyruvate  (cytosol)
   Genes: WGO_RS11285 or WP_001539266.1
   MetaNetX MNXR84189